One subsystem of all_models_refined (auz107/DS_Lab), a genome-scale metabolic model of Mus musculus: 516 reactions and 167 genes (part 1 of 3).

reaction | equation | compartment | EC | gene rule | PMID
N1-Methylnicotinamide transport | 1 Methylnicotinamide C7H9N2O [cytosol] + ATP C10H12N5O13P3 [cytosol] + H2O [cytosol] => ADP C10H12N5O10P2 [cytosol] + H+ [cytosol] + Phosphate [cytosol] + 1 Methylnicotinamide C7H9N2O [extracellular space] | several | - | - | -
24_COMMA_25DHVITD2t | 24R,25-Dihyoxyvitamin D2 [cytosol] => 24R,25-Dihyoxyvitamin D2 [extracellular space] | several | - | - | -
24_COMMA_25DHVITD3t | 24R,25-Dihydroxyvitamin D3 [cytosol] => 24R,25-Dihydroxyvitamin D3 [extracellular space] | several | - | - | -
Xenobiotic transport | 2,4 dihydroxy nitrophenol [extracellular space] <=> 2,4 dihydroxy nitrophenol [cytosol] | several | - | - | -
2 hydroxybutyrate cotransport with proton | 2 Hydroxybutyrate C4H7O3 [extracellular space] + H+ [extracellular space] <=> 2 Hydroxybutyrate C4H7O3 [cytosol] + H+ [cytosol] | several | - | (Slc16a3) or (Slc16a7) or (Slc16a1) | -
2-methylcitrate transport via diffusion | 2-Methylcitrate [cytosol] <=> 2-Methylcitrate [extracellular space] | several | - | - | -
3,4-Dihydroxyphenylethyleneglycol transport (diffusion) | 3,4-Dihydroxyphenylethyleneglycol [cytosol] <=> 3,4-Dihydroxyphenylethyleneglycol [extracellular space] | several | - | - | -
3-amino-isobutyrate transport | L-3-Amino-isobutanoate [cytosol] => L-3-Amino-isobutanoate [extracellular space] | several | - | - | -
3MLDA extracellular transport via diffusion | 3-Methylimidazoleacetic acid [cytosol] <=> 3-Methylimidazoleacetic acid [extracellular space] | several | - | - | -
Xenobiotic transport | 4hdebrisoquine c [extracellular space] <=> 4hdebrisoquine c [cytosol] | several | - | - | -
4-methylpentanal transport | 4-Methylpentanal [cytosol] <=> 4-Methylpentanal [extracellular space] | several | - | - | -
Xenobiotic transport | 4mtolbutamide c [extracellular space] <=> 4mtolbutamide c [cytosol] | several | - | - | -
Xenobiotic transport | 4-Nitrophenyl sulfate [extracellular space] <=> 4-Nitrophenyl sulfate [cytosol] | several | - | - | -
Xenobiotic transport | 4-Nitrophenol [extracellular space] <=> 4-Nitrophenol [cytosol] | several | - | - | -
4-Pyridoxal secretion | 4-Pyridoxate [cytosol] + ATP C10H12N5O13P3 [cytosol] + H2O [cytosol] => ADP C10H12N5O10P2 [cytosol] + H+ [cytosol] + Phosphate [cytosol] + 4-Pyridoxate [extracellular space] | several | - | - | -
Glucuronidated compound transport | 5alpha-Dihydrotestosterone glucuronide [cytosol] + ATP C10H12N5O13P3 [cytosol] + H2O [cytosol] => ADP C10H12N5O10P2 [cytosol] + H+ [cytosol] + Phosphate [cytosol] + 5alpha-Dihydrotestosterone glucuronide [extracellular space] | several | - | Abcc1 | -
Sulfonated testosterone transport | 5alpha-Dihydrotestosterone sulfate [cytosol] <=> 5alpha-Dihydrotestosterone sulfate [extracellular space] | several | - | - | -
5 alpha dihydrotesterone transport | 5alpha-Dihydrotestosterone [extracellular space] <=> 5alpha-Dihydrotestosterone [cytosol] | several | - | - | -
Xenobiotic transport | 5homeprazole c [extracellular space] <=> 5homeprazole c [cytosol] | several | - | - | -
5-hydroxy-L-tryptophan secretion via secretory vesicle (ATP driven) | 3 5-Hydroxy-L-tryptophan [cytosol] + 2 ATP C10H12N5O13P3 [cytosol] + 2 H2O [cytosol] => 2 ADP C10H12N5O10P2 [cytosol] + 2 H+ [cytosol] + 2 Phosphate [cytosol] + 3 5-Hydroxy-L-tryptophan [extracellular space] | several | - | (Slc18a1) or (Slc18a2) | -
Hydroxylated testosterone transport | 6 beta hydroxy testosterone [cytosol] <=> 6 beta hydroxy testosterone [extracellular space] | several | - | - | -
ABTti | L Arabinitol C5H12O5 [cytosol] => L Arabinitol C5H12O5 [extracellular space] | several | - | - | -
Acetoacetate transport via proton symport | Acetoacetate [extracellular space] + H+ [extracellular space] <=> Acetoacetate [cytosol] + H+ [cytosol] | several | - | (Slc16a1) or (Slc16a7) | -
Acetaldehyde reversible transport | Acetaldehyde [extracellular space] <=> Acetaldehyde [cytosol] | several | - | - | -
Acetyl-coa transport | Acetyl-CoA [cytosol] <=> Acetyl-CoA [Golgi apparatus] | several | - | Slc33a1 | -
Acetone transport via proton symport | Acetone [extracellular space] + H+ [extracellular space] <=> Acetone [cytosol] + H+ [cytosol] | several | - | (Slc16a1) or (Slc16a3) or (Slc16a7) | -
Blood group intracellular transport | Type IIIA glycolipid [extracellular space] <=> Type IIIA glycolipid [cytosol] | several | - | - | -
Blood group intracellular transport | Type IIIAb [extracellular space] <=> Type IIIAb [cytosol] | several | - | - | -
Acetylcholine secretion via secretory vesicle (ATP driven) | 3 Acetylcholine [cytosol] + 2 ATP C10H12N5O13P3 [cytosol] + 2 H2O [cytosol] => 2 ADP C10H12N5O10P2 [cytosol] + 2 H+ [cytosol] + 2 Phosphate [cytosol] + 3 Acetylcholine [extracellular space] | several | - | Slc18a3 | -
ACN13ACNGALGBSIDEte | Sialyl (1,3) sialyl (2,6) galactosylgloboside (homo sapiens) [cytosol] <=> Sialyl (1,3) sialyl (2,6) galactosylgloboside (homo sapiens) [extracellular space] | several | - | - | -
ACN23ACNGALGBSIDEte | Sialyl (2,3) sialyl (2,6) galactosylgloboside (homo sapiens) [cytosol] <=> Sialyl (2,3) sialyl (2,6) galactosylgloboside (homo sapiens) [extracellular space] | several | - | - | -
Blood group intracellular transport | 3',8'-LD1 [extracellular space] <=> 3',8'-LD1 [cytosol] | several | - | - | -
ACNACNGALGBSIDEte | Disialyl galactosylgloboside (homo sapiens) [cytosol] <=> Disialyl galactosylgloboside (homo sapiens) [extracellular space] | several | - | - | -
Blood group intracellular transport | VI3NeuAc-nLc6Cer [extracellular space] <=> VI3NeuAc-nLc6Cer [cytosol] | several | - | - | -
Acetate reversible transport via proton symport | Acetate [extracellular space] + H+ [extracellular space] <=> Acetate [cytosol] + H+ [cytosol] | several | - | - | -
Adenine transport via diffusion | Adenine [extracellular space] <=> Adenine [cytosol] | several | - | Slc29a2 | -
Adenosine facilated transport in cytosol | Adenosine [extracellular space] <=> Adenosine [cytosol] | several | - | (Slc29a2) or (Slc29a1) | -
Adenosine transport (Na/Adn cotransport) | Adenosine [extracellular space] + Sodium [extracellular space] => Adenosine [cytosol] + Sodium [cytosol] | several | - | (Slc28a1) or (Slc28a1) or (Slc28a3) or (Slc28a2) | -
Adenosine transport (1:2 Na/Adn cotransport) | Adenosine [extracellular space] + 2 Sodium [extracellular space] => Adenosine [cytosol] + 2 Sodium [cytosol] | several | - | Slc28a3 | -
ADPribose transport | ADPribose C15H21N5O14P2 [extracellular space] => ADPribose C15H21N5O14P2 [cytosol] | several | - | Cd38 | -
Adrenaline secretion via secretory vesicle (ATP driven) | 3 Adrenaline [cytosol] + 2 ATP C10H12N5O13P3 [cytosol] + 2 H2O [cytosol] => 2 ADP C10H12N5O10P2 [cytosol] + 2 H+ [cytosol] + 2 Phosphate [cytosol] + 3 Adrenaline [extracellular space] | several | - | (Slc18a1) or (Slc18a2) | -
Xenobiotic transport | Aflatoxin c [extracellular space] <=> Aflatoxin c [cytosol] | several | - | - | -
Glucuronidated compound transport | Etiocholan-3alpha-ol-17-one 3-glucuronide [cytosol] + ATP C10H12N5O13P3 [cytosol] + H2O [cytosol] => ADP C10H12N5O10P2 [cytosol] + H+ [cytosol] + Phosphate [cytosol] + Etiocholan-3alpha-ol-17-one 3-glucuronide [extracellular space] | several | - | Abcc1 | -
1-Alkyl 2-Acylglycerol 3-Phosphocholine Transport, Vescicular | 1-alkyl 2-lysoglycerol 3-phosphocholine [extracellular space] <=> 1-alkyl 2-lysoglycerol 3-phosphocholine [cytosol] | several | - | - | -
AKG transport via sodium symport | 2-Oxoglutarate [extracellular space] + 3 Sodium [extracellular space] <=> 2-Oxoglutarate [cytosol] + 3 Sodium [cytosol] | several | - | (Slc13a3) or (Slc13a3) | -
Aldosterone transport | Aldstrn c [cytosol] <=> Aldstrn c [extracellular space] | several | - | - | -
Glucuronidated compound transport | Androsterone glucuronide [cytosol] + ATP C10H12N5O13P3 [cytosol] + H2O [cytosol] => ADP C10H12N5O10P2 [cytosol] + H+ [cytosol] + Phosphate [cytosol] + Androsterone glucuronide [extracellular space] | several | - | Abcc1 | -
Androsterone transport | Andrstrn c [extracellular space] <=> Andrstrn c [cytosol] | several | - | - | -
Xenobiotic transport | Antipyrene c [extracellular space] <=> Antipyrene c [cytosol] | several | - | - | -
Xenobiotic transport | Alpha-Pinene-oxide [extracellular space] <=> Alpha-Pinene-oxide [cytosol] | several | - | - | -
Xenobiotic transport | (+)-alpha-Pinene [extracellular space] <=> (+)-alpha-Pinene [cytosol] | several | - | - | -
Hydroxyprogesterone transport | 20alpha-Hydroxyprogesterone [extracellular space] <=> 20alpha-Hydroxyprogesterone [cytosol] | several | - | - | -
Aquacob(III)alamin uptake | Aquacob(III)alamin [extracellular space] => Aquacob(III)alamin [cytosol] | several | - | - | -
ARAB__Lt | L-Arabinose [extracellular space] <=> L-Arabinose [cytosol] | several | - | - | -
L-arginine transport in via sodium symport | L-Arginine [extracellular space] + Sodium [extracellular space] => L-Arginine [cytosol] + Sodium [cytosol] | several | - | Slc6a14 | -
ARGtiDF | L-Arginine [extracellular space] => L-Arginine [cytosol] | several | - | (Slc7a1) or (Slc7a2) or (Slc38a4) or (Slc7a3) | -
L-ascorbate transport via facilitated diffusion | L-Ascorbate [extracellular space] <=> L-Ascorbate [cytosol] | several | - | - | -
L-ascorbate transport via proton symport | L-Ascorbate [extracellular space] + Sodium [extracellular space] <=> L-Ascorbate [cytosol] + Sodium [cytosol] | several | - | (Slc23a2) or (Slc23a1) or (Slc23a2) or (Slc23a1) | -
Alpha-Tocopherol (Vit. E) transport | Alpha-Tocopherol [extracellular space] => Alpha-Tocopherol [cytosol] | several | - | - | -
Alpha-tocotrienol (Vit. E) transport | Alpha-Tocotrienol [extracellular space] => Alpha-Tocotrienol [cytosol] | several | - | - | -
B-alanine secretion via secretory vesicle (ATP driven) | 3 ala__B [cytosol] + ATP C10H12N5O13P3 [cytosol] + H2O [cytosol] => ADP C10H12N5O10P2 [cytosol] + H+ [cytosol] + Phosphate [cytosol] + 3 ala__B [extracellular space] | several | - | Slc32a1 | -
(R)-3-Hydroxybutanoate transport via H+ symport | (R)-3-Hydroxybutanoate [extracellular space] + H+ [extracellular space] <=> (R)-3-Hydroxybutanoate [cytosol] + H+ [cytosol] | several | - | - | -
Bilirubin beta-diglucuronide transport MDR | ATP C10H12N5O13P3 [cytosol] + Bilirubin beta-diglucuronide [cytosol] + H2O [cytosol] => ADP C10H12N5O10P2 [cytosol] + H+ [cytosol] + Phosphate [cytosol] + Bilirubin beta-diglucuronide [extracellular space] | several | - | Abcc1 | -
Bilirubin monoglucuronide transport MDR | ATP C10H12N5O13P3 [cytosol] + Bilirubin monoglucuronide [cytosol] + H2O [cytosol] => ADP C10H12N5O10P2 [cytosol] + H+ [cytosol] + Phosphate [cytosol] + Bilirubin monoglucuronide [extracellular space] | several | - | Abcc1 | -
BTNt2 | Biotin [extracellular space] + H+ [extracellular space] <=> Biotin [cytosol] + H+ [cytosol] | several | - | Slc16a1 | -
Biotin transport via sodium symport | ATP C10H12N5O13P3 [cytosol] + H2O [cytosol] + Biotin [extracellular space] + 2 Sodium [extracellular space] => ADP C10H12N5O10P2 [cytosol] + Biotin [cytosol] + H+ [cytosol] + 2 Sodium [cytosol] + Phosphate [cytosol] | several | - | Slc5a6 | -
Biotin uptake (antiport) | H+ [cytosol] + Biotin [extracellular space] => Biotin [cytosol] + H+ [extracellular space] | several | - | Slc19a3 | -
Butyrate transport via proton symport, reversible | Butyrate (n-C4:0) [extracellular space] + H+ [extracellular space] <=> Butyrate (n-C4:0) [cytosol] + H+ [cytosol] | several | - | Slc16a1 | -
Beta-Tocopherol (Vit. E) transport | Beta-Tocopherol [extracellular space] => Beta-Tocopherol [cytosol] | several | - | - | -
Benzoate transport (diffusion) | Benzoate [extracellular space] <=> Benzoate [cytosol] | several | - | - | -
CAMP transport (ATP-dependent) | ATP C10H12N5O13P3 [cytosol] + CAMP C10H11N5O6P [cytosol] + H2O [cytosol] => ADP C10H12N5O10P2 [cytosol] + H+ [cytosol] + Phosphate [cytosol] + CAMP C10H11N5O6P [extracellular space] | several | - | (Abcc4) or (Abcc5) or (Abcc5) | -
Beta-carotene transport via diffusion | Beta-Carotene [extracellular space] <=> Beta-Carotene [cytosol] | several | - | - | -
Xenobiotic transport | (-)-trans-carveol [extracellular space] <=> (-)-trans-carveol [cytosol] | several | - | - | -
Calcitroic acid transport from cytosol | Calcitroic acid (D3) [cytosol] => Calcitroic acid (D3) [extracellular space] | several | - | - | -
Cys-Gly transport in via proton symport | Cys Gly C5H10N2O3S [extracellular space] + 2 H+ [extracellular space] => Cys Gly C5H10N2O3S [cytosol] + 2 H+ [cytosol] | several | - | Slc15a2 | -
CGMP transport (ATP-dependent) | 3',5'-Cyclic GMP [cytosol] + ATP C10H12N5O13P3 [cytosol] + H2O [cytosol] => ADP C10H12N5O10P2 [cytosol] + H+ [cytosol] + Phosphate [cytosol] + 3',5'-Cyclic GMP [extracellular space] | several | - | (Abcc4) or (Abcc5) or (Abcc5) | -
Choline, sodium cotransport | Choline C5H14NO [extracellular space] + Sodium [extracellular space] <=> Choline C5H14NO [cytosol] + Sodium [cytosol] | several | - | Slc5a7 | -
Choline uniport | Choline C5H14NO [extracellular space] <=> Choline C5H14NO [cytosol] | several | - | (Slc22a2) or (Slc22a5) or (Slc22a2) | -
Cholesterol efflux (ATP depedent) | ATP C10H12N5O13P3 [cytosol] + Chsterol c [cytosol] + H2O [cytosol] => ADP C10H12N5O10P2 [cytosol] + H+ [cytosol] + Phosphate [cytosol] + Chsterol c [extracellular space] | several | - | Abca1 | -
Citrate transport via sodium symport | Citrate [extracellular space] + 2 Sodium [extracellular space] <=> Citrate [cytosol] + 2 Sodium [cytosol] | several | - | Slc13a2 | -
Citrate transport via sodium symport | Citrate [extracellular space] + 4 Sodium [extracellular space] <=> Citrate [cytosol] + 4 Sodium [cytosol] | several | - | Slc13a5 | -
Fatty acid transport via diffusion | Clupanodonic acid [extracellular space] <=> Clupanodonic acid [cytosol] | several | - | - | -
CO2 transporter via diffusion | CO2 [extracellular space] <=> CO2 [cytosol] | several | - | - | -
Xenobiotic transport | Coumarin; 2H-1-Benzopyran-2-one [extracellular space] <=> Coumarin; 2H-1-Benzopyran-2-one [cytosol] | several | - | - | -
CO transporter via diffusion | Carbon monoxide [cytosol] <=> Carbon monoxide [extracellular space] | several | - | - | -
CREATt4_LPAREN_2_RPAREN_r | Creatine cytosol [extracellular space] + 2 Sodium [extracellular space] <=> Creatine cytosol [cytosol] + 2 Sodium [cytosol] | several | - | (Slc6a8) or (6537) | -
Crmp hs transport | Ceramide 1-phosphate [cytosol] <=> Ceramide 1-phosphate [extracellular space] | several | - | - | -
Cortisol transport | Crtsl c [extracellular space] <=> Crtsl c [cytosol] | several | - | - | -
Corticosterone transport | Corticosterone [extracellular space] <=> Corticosterone [cytosol] | several | - | - | -
Cytosine transport via facilated diffusion | Cytosine [extracellular space] <=> Cytosine [cytosol] | several | - | Slc29a2 | -
Chondroitin sulfate A transport, golgi to extracellular | Chondroitin sulfate A (GalNAc4S-GlcA) proteoglycan [Golgi apparatus] => Chondroitin sulfate A (GalNAc4S-GlcA) proteoglycan [extracellular space] | several | - | - | -
Chondroitin sulfate B transport, golgi to extracellular | Chondroitin sulfate B / dermatan sulfate (IdoA2S-GalNAc4S) proteoglycan [Golgi apparatus] => Chondroitin sulfate B / dermatan sulfate (IdoA2S-GalNAc4S) proteoglycan [extracellular space] | several | - | - | -
Chondroitin sulfate C transport, golgi to extracellular | Chondroitin sulfate C (GalNAc6S-GlcA) proteoglycan [Golgi apparatus] => Chondroitin sulfate C (GalNAc6S-GlcA) proteoglycan [extracellular space] | several | - | - | -
Chondroitin sulfate D transport, golgi to extracellular | Chondroitin sulfate D (GlcNAc6S-GlcA2S) proteoglycan [Golgi apparatus] => Chondroitin sulfate D (GlcNAc6S-GlcA2S) proteoglycan [extracellular space] | several | - | - | -
Chondroitin sulfate E transport, golgi to extracellular | Chondroitin sulfate E (GalNAc4,6diS-GlcA) proteoglycan [Golgi apparatus] => Chondroitin sulfate E (GalNAc4,6diS-GlcA) proteoglycan [extracellular space] | several | - | - | -
Cyanide transport via diffusion (extracellular to cytosol) | Hydrogen cyanide [extracellular space] <=> Hydrogen cyanide [cytosol] | several | - | - | -
Cytidine facilated transport in cytosol | Cytidine [extracellular space] <=> Cytidine [cytosol] | several | - | (Slc29a2) or (Slc29a1) | -
Cytidine transport in via sodium symport | Cytidine [extracellular space] + Sodium [extracellular space] => Cytidine [cytosol] + Sodium [cytosol] | several | - | (Slc28a1) or (Slc28a1) or (Slc28a3) | -
Cytidine transport (1:2 Na/cytd cotransport) | Cytidine [extracellular space] + 2 Sodium [extracellular space] => Cytidine [cytosol] + 2 Sodium [cytosol] | several | - | Slc28a3 | -
D__3AIBt | D-3-Amino-isobutanoate [cytosol] => D-3-Amino-isobutanoate [extracellular space] | several | - | - | -
D__LACt2 | H+ [extracellular space] + D-Lactate [extracellular space] <=> H+ [cytosol] + D-Lactate [cytosol] | several | - | (Slc16a7) or (Slc16a8) or (Slc16a1) or (Slc16a3) | -
Deoxyadenosine transport via diffusion | dad__2 [extracellular space] <=> dad__2 [cytosol] | several | - | - | -
Diacylglycerol Transport | Diacylglycerol (homo sapiens) [extracellular space] <=> Diacylglycerol (homo sapiens) [cytosol] | several | - | - | -
D-alanine transport via proton symport | D-Alanine [extracellular space] + H+ [extracellular space] <=> D-Alanine [cytosol] + H+ [cytosol] | several | - | Slc36a1 | -
L-alanine/glutamine reversible exchange | L-Glutamine [cytosol] + D-Alanine [extracellular space] <=> D-Alanine [cytosol] + L-Glutamine [extracellular space] | several | - | (Slc7a10) and (Slc3a2) | -
D-alanine/glycine reversible exchange | Glycine [cytosol] + D-Alanine [extracellular space] <=> D-Alanine [cytosol] + Glycine [extracellular space] | several | - | (Slc7a10) and (Slc3a2) | -
L-alanine/glycine reversible exchange | Glycine [cytosol] + L-Alanine [extracellular space] <=> L-Alanine [cytosol] + Glycine [extracellular space] | several | - | (Slc7a10) and (Slc3a2) | -
L-alanine/glutamine reversible exchange | L-Glutamine [cytosol] + L-Alanine [extracellular space] <=> L-Alanine [cytosol] + L-Glutamine [extracellular space] | several | - | (Slc3a2) and (Slc7a10) | -
L alanine reversible transport via proton symport | L-Alanine [extracellular space] + H+ [extracellular space] <=> L-Alanine [cytosol] + H+ [cytosol] | several | - | Slc36a1 | -
Alanine transport (Na, H coupled) | H+ [cytosol] + L-Alanine [extracellular space] + 2 Sodium [extracellular space] <=> L-Alanine [cytosol] + 2 Sodium [cytosol] + H+ [extracellular space] | several | - | (Slc38a5) or (Slc38a3) | -
L-alanine/L-asparagine Na-dependent exchange (Asn-L in) | L-Alanine [cytosol] + L-Asparagine [extracellular space] + Sodium [extracellular space] => L-Asparagine [cytosol] + Sodium [cytosol] + L-Alanine [extracellular space] | several | - | Slc1a5 | -
L-alanine/L-asparagine Na-dependent exchange (Ala-L in) | L-Asparagine [cytosol] + L-Alanine [extracellular space] + Sodium [extracellular space] => L-Alanine [cytosol] + Sodium [cytosol] + L-Asparagine [extracellular space] | several | - | Slc1a5 | -
L-alanine/L-cysteine Na-dependent exchange (Cys-L in) | L-Alanine [cytosol] + L-Cysteine [extracellular space] + Sodium [extracellular space] => L-Cysteine [cytosol] + Sodium [cytosol] + L-Alanine [extracellular space] | several | - | (Slc1a4) or (Slc1a5) | -
L-alanine/L-cysteine Na-dependent exchange (Ala-L in) | L-Cysteine [cytosol] + L-Alanine [extracellular space] + Sodium [extracellular space] => L-Alanine [cytosol] + Sodium [cytosol] + L-Cysteine [extracellular space] | several | - | (Slc1a4) or (Slc1a5) | -
L-alanine/L-glutamine Na-dependent exchange (Gln-L in) | L-Alanine [cytosol] + L-Glutamine [extracellular space] + Sodium [extracellular space] => L-Glutamine [cytosol] + Sodium [cytosol] + L-Alanine [extracellular space] | several | - | Slc1a5 | -
L-alanine/L-glutamine Na-dependent exchange (Ala-L in) | L-Glutamine [cytosol] + L-Alanine [extracellular space] + Sodium [extracellular space] => L-Alanine [cytosol] + Sodium [cytosol] + L-Glutamine [extracellular space] | several | - | Slc1a5 | -
L-alanine/L-serine Na-dependent exchange (Ser-L in) | L-Alanine [cytosol] + Sodium [extracellular space] + L-Serine [extracellular space] => Sodium [cytosol] + L-Serine [cytosol] + L-Alanine [extracellular space] | several | - | (Slc1a4) or (Slc1a5) | -
L-alanine/L-serine Na-dependent exchange (Ala-L in) | L-Serine [cytosol] + L-Alanine [extracellular space] + Sodium [extracellular space] => L-Alanine [cytosol] + Sodium [cytosol] + L-Serine [extracellular space] | several | - | (Slc1a4) or (Slc1a5) | -
L-alanine/L-threonine Na-dependent exchange (Thr-L in) | L-Alanine [cytosol] + Sodium [extracellular space] + L-Threonine [extracellular space] => Sodium [cytosol] + L-Threonine [cytosol] + L-Alanine [extracellular space] | several | - | (Slc1a4) or (Slc1a5) | -
L-alanine/L-threonine Na-dependent exchange (Ala-L in) | L-Threonine [cytosol] + L-Alanine [extracellular space] + Sodium [extracellular space] => L-Alanine [cytosol] + Sodium [cytosol] + L-Threonine [extracellular space] | several | - | (Slc1a4) or (Slc1a5) | -
L-threonine/L-asparagine Na-dependent exchange (Thr-L in) | L-Asparagine [cytosol] + Sodium [extracellular space] + L-Threonine [extracellular space] => Sodium [cytosol] + L-Threonine [cytosol] + L-Asparagine [extracellular space] | several | - | Slc1a5 | -
L-cysteine/L-asparagine Na-dependent exchange (Asn-L in) | L-Cysteine [cytosol] + L-Asparagine [extracellular space] + Sodium [extracellular space] => L-Asparagine [cytosol] + Sodium [cytosol] + L-Cysteine [extracellular space] | several | - | Slc1a5 | -
Asparagine transport (Na, H coupled) | H+ [cytosol] + L-Asparagine [extracellular space] + 2 Sodium [extracellular space] <=> L-Asparagine [cytosol] + 2 Sodium [cytosol] + H+ [extracellular space] | several | - | (Slc38a5) or (Slc38a3) | -
L-cysteine/L-asparagine Na-dependent exchange (Cys-L in) | L-Asparagine [cytosol] + L-Cysteine [extracellular space] + Sodium [extracellular space] => L-Cysteine [cytosol] + Sodium [cytosol] + L-Asparagine [extracellular space] | several | - | Slc1a5 | -
L-glutamine/L-asparagine Na-dependent exchange (Asn-L in) | L-Glutamine [cytosol] + L-Asparagine [extracellular space] + Sodium [extracellular space] => L-Asparagine [cytosol] + Sodium [cytosol] + L-Glutamine [extracellular space] | several | - | Slc1a5 | -
L-glutamine/L-asparagine Na-dependent exchange (Gln-L in) | L-Asparagine [cytosol] + L-Glutamine [extracellular space] + Sodium [extracellular space] => L-Glutamine [cytosol] + Sodium [cytosol] + L-Asparagine [extracellular space] | several | - | Slc1a5 | -
L-serine/L-asparagine Na-dependent exchange (Asn-L in) | L-Serine [cytosol] + L-Asparagine [extracellular space] + Sodium [extracellular space] => L-Asparagine [cytosol] + Sodium [cytosol] + L-Serine [extracellular space] | several | - | Slc1a5 | -
L-serine/L-asparagine Na-dependent exchange (Ser-L in) | L-Asparagine [cytosol] + Sodium [extracellular space] + L-Serine [extracellular space] => Sodium [cytosol] + L-Serine [cytosol] + L-Asparagine [extracellular space] | several | - | Slc1a5 | -
L-threonine/L-asparagine Na-dependent exchange (Asn-L in) | L-Threonine [cytosol] + L-Asparagine [extracellular space] + Sodium [extracellular space] => L-Asparagine [cytosol] + Sodium [cytosol] + L-Threonine [extracellular space] | several | - | Slc1a5 | -
L-cysteine/L-threonine Na-dependent exchange (Thr-L in) | L-Cysteine [cytosol] + Sodium [extracellular space] + L-Threonine [extracellular space] => Sodium [cytosol] + L-Threonine [cytosol] + L-Cysteine [extracellular space] | several | - | (Slc1a4) or (Slc1a5) | -
L-cysteine/L-glutamine Na-dependent exchange (Cys-L in) | L-Glutamine [cytosol] + L-Cysteine [extracellular space] + Sodium [extracellular space] => L-Cysteine [cytosol] + Sodium [cytosol] + L-Glutamine [extracellular space] | several | - | Slc1a5 | -
L-cysteine/L-glutamine reversible exchanger | L-Glutamine [cytosol] + L-Cysteine [extracellular space] <=> L-Cysteine [cytosol] + L-Glutamine [extracellular space] | several | - | (Slc3a2) and (Slc7a10) | -
L-cysteine/glycine exchanger | L-Cysteine [cytosol] + Glycine [extracellular space] => Glycine [cytosol] + L-Cysteine [extracellular space] | several | - | (Slc3a2) and (Slc7a8) or (Slc3a2) and (Slc7a8) | -
CYSGLYexR | L-Cysteine [cytosol] + Glycine [extracellular space] <=> Glycine [cytosol] + L-Cysteine [extracellular space] | several | - | (Slc7a10) and (Slc3a2) | -
L-serine/L-cysteine Na-dependent exchange (Cys-L in) | L-Serine [cytosol] + L-Cysteine [extracellular space] + Sodium [extracellular space] => L-Cysteine [cytosol] + Sodium [cytosol] + L-Serine [extracellular space] | several | - | (Slc1a4) or (Slc1a5) | -
L-cysteine transport via diffusion (extracellular to cytosol) | L-Cysteine [extracellular space] <=> L-Cysteine [cytosol] | several | - | Slc43a2 | -
L-cysteine/L-glutamine Na-dependent exchange (Gln-L in) | L-Cysteine [cytosol] + L-Glutamine [extracellular space] + Sodium [extracellular space] => L-Glutamine [cytosol] + Sodium [cytosol] + L-Cysteine [extracellular space] | several | - | Slc1a5 | -
L-cysteine/L-threonine Na-dependent exchange (Cys-L in) | L-Threonine [cytosol] + L-Cysteine [extracellular space] + Sodium [extracellular space] => L-Cysteine [cytosol] + Sodium [cytosol] + L-Threonine [extracellular space] | several | - | (Slc1a4) or (Slc1a5) | -
L-serine/L-cysteine Na-dependent exchange (Ser-L in) | L-Cysteine [cytosol] + Sodium [extracellular space] + L-Serine [extracellular space] => Sodium [cytosol] + L-Serine [cytosol] + L-Cysteine [extracellular space] | several | - | (Slc1a4) or (Slc1a5) | -
L-cysteine reversible transport via sodium symport | L-Cysteine [extracellular space] + Sodium [extracellular space] => L-Cysteine [cytosol] + Sodium [cytosol] | several | - | Slc6a14 | -
L-cystine/glycine exchanger (cystine in) | L-Serine [cytosol] + Lcystin [extracellular space] => Lcystin [cytosol] + L-Serine [extracellular space] | several | - | Slc3a1 and Slc7a9 | -
L-serine/L-glutamine Na-dependent exchange (Ser-L in) | L-Glutamine [cytosol] + Sodium [extracellular space] + L-Serine [extracellular space] => Sodium [cytosol] + L-Serine [cytosol] + L-Glutamine [extracellular space] | several | - | Slc1a5 | -
L-serine/L-glutamine Na-dependent exchange (Gln-L in) | L-Serine [cytosol] + L-Glutamine [extracellular space] + Sodium [extracellular space] => L-Glutamine [cytosol] + Sodium [cytosol] + L-Serine [extracellular space] | several | - | Slc1a5 | -
Glutamine transport (Na, H coupled) | H+ [cytosol] + L-Glutamine [extracellular space] + 2 Sodium [extracellular space] <=> L-Glutamine [cytosol] + 2 Sodium [cytosol] + H+ [extracellular space] | several | - | (Slc38a5) or (Slc38a3) | -
D-Serine/Glutamine reversible exchange | L-Glutamine [cytosol] + D-Serine [extracellular space] <=> D-Serine [cytosol] + L-Glutamine [extracellular space] | several | - | (Slc7a10) and (Slc3a2) | -
L-threonine/L-glutamine Na-dependent exchange (Gln-L in) | L-Threonine [cytosol] + L-Glutamine [extracellular space] + Sodium [extracellular space] => L-Glutamine [cytosol] + Sodium [cytosol] + L-Threonine [extracellular space] | several | - | Slc1a5 | -
L-Serine/Glutamine reversible exchange | L-Glutamine [cytosol] + L-Serine [extracellular space] <=> L-Serine [cytosol] + L-Glutamine [extracellular space] | several | - | (Slc7a10) and (Slc3a2) | -
L-glutamine reversible transport via sodium symport | L-Glutamine [extracellular space] + Sodium [extracellular space] => L-Glutamine [cytosol] + Sodium [cytosol] | several | - | (Slc38a1) or (Slc6a14) or (Slc38a2) or (Slc38a4) | -
L-threonine/L-glutamine Na-dependent exchange (Thr-L in) | L-Glutamine [cytosol] + Sodium [extracellular space] + L-Threonine [extracellular space] => Sodium [cytosol] + L-Threonine [cytosol] + L-Glutamine [extracellular space] | several | - | Slc1a5 | -
L-threonine/glycine reversible exchange | L-Glutamine [cytosol] + L-Threonine [extracellular space] <=> L-Threonine [cytosol] + L-Glutamine [extracellular space] | several | - | (Slc7a10) and (Slc3a2) | -
L-serine/L-threonine Na-dependent exchange (Ser-L in) | L-Threonine [cytosol] + Sodium [extracellular space] + L-Serine [extracellular space] => Sodium [cytosol] + L-Serine [cytosol] + L-Threonine [extracellular space] | several | - | (Slc1a4) or (Slc1a5) | -
L-Serine/Glycine reversible exchange | Glycine [cytosol] + L-Serine [extracellular space] <=> L-Serine [cytosol] + Glycine [extracellular space] | several | - | (Slc7a10) and (Slc3a2) | -
Glycine reversible transport via proton symport | Glycine [extracellular space] + H+ [extracellular space] <=> Glycine [cytosol] + H+ [cytosol] | several | - | Slc36a1 | -
Glycine secretion via secretory vesicle (ATP driven) | ATP C10H12N5O13P3 [cytosol] + 3 Glycine [cytosol] + H2O [cytosol] => ADP C10H12N5O10P2 [cytosol] + H+ [cytosol] + Phosphate [cytosol] + 3 Glycine [extracellular space] | several | - | Slc32a1 | -
Glycine transport via sodium symport | Glycine [extracellular space] + Sodium [extracellular space] => Glycine [cytosol] + Sodium [cytosol] | several | - | (Slc38a1) or (Slc6a14) or (Slc38a2) or (Slc38a4) | -
GLYt7_LPAREN_211_RPAREN_r | Chloride [extracellular space] + Glycine [extracellular space] + 2 Sodium [extracellular space] <=> Chloride [cytosol] + Glycine [cytosol] + 2 Sodium [cytosol] | several | - | (Slc6a9) or (Slc6a9) | -
GLYt7_LPAREN_311_RPAREN_r | Chloride [extracellular space] + Glycine [extracellular space] + 3 Sodium [extracellular space] <=> Chloride [cytosol] + Glycine [cytosol] + 3 Sodium [cytosol] | several | - | Slc6a5 | -
Bicarbonate transport (Cl-/HCO3- exchange) | Chloride [cytosol] + Bicarbonate [extracellular space] <=> Bicarbonate [cytosol] + Chloride [extracellular space] | several | - | (Slc4a2) or (Slc4a9) or (Slc4a1) or (Slc4a3) or (Slc4a3) | -
Chloride transport via formate countertransport | 2 Formate [cytosol] + Chloride [extracellular space] => Chloride [cytosol] + 2 Formate [extracellular space] | several | - | Slc26a4 | -
K+-Cl- cotransporter (NH4+) | Chloride [extracellular space] + Ammonium [extracellular space] <=> Chloride [cytosol] + Ammonium [cytosol] | several | - | (Slc12a4) or (Slc12a7) or (Slc12a6) | -
K+-Cl- cotransport | Chloride [extracellular space] + Potassium [extracellular space] <=> Chloride [cytosol] + Potassium [cytosol] | several | - | (Slc12a7) or (Slc12a5) or (Slc12a6) or (Slc12a4) | -
Bicarbonate transport (HCl/NaHCO3 exchange) | Chloride [cytosol] + H+ [cytosol] + Bicarbonate [extracellular space] + Sodium [extracellular space] <=> Bicarbonate [cytosol] + Sodium [cytosol] + Chloride [extracellular space] + H+ [extracellular space] | several | - | (Slc4a8) or (Slc4a10) | -

Subsystem: Transport, Extracellular